Methane metabolism in Corynebacterium urealyticum
Subsystem of 43771.9 (emmamglass/PATHGENN), a genome-scale metabolic model of Corynebacterium urealyticum. It holds 7 reactions and 7 genes.
The model file names no subsystems; reactions are grouped by the subsystem or pathway that their identifiers have in BiGG, VMH, KEGG or MetaCyc, so a group may be only a fragment of its pathway.
Gene identifiers with a prefix, such as cur:cu0604, appear to be sequence matches in KEGG and can belong to other species.

1. 5,10-methylenetetrahydromethanopterin:glycine hydroxymethyltransferase, EC 2.1.2.-, 2.1.2.1
   H4MPT + L-Serine <=> 5,10-Methylenetetrahydromethanopterin + H2O + Glycine  (cytosol)
   Genes: cur:cu0604

2. Coenzyme B:coenzyme M:methanophenazine oxidoreductase, EC 1.8.98.1
   CoM-S-S-CoB + Dihydromethanophenazine <=> HTP + Methanophenazine + CoM  (cytosol)
   Genes: scn:Solca_0344

3. (2S)-Lactyl-2-Diphospho-5'-Guanosine:7,8-Didemethyl-8-Hydroxy-5-Deazariboflavin Lactylphosphotransferase, EC 2.7.8.28
   7,8-didemethyl-8-hydroxy-5-deazariboflavin + lactyl-(2)-diphospho-(5')-guanosine => 10-[(2S,3S,4R)-5-{[(1S)-1-carboxylatoethyl phosphonato]oxy}-2,3,4-trihydroxypentyl]-8-hydroxy- 2,4-dioxo-2H,3H,4H,10H-pyrimido[4,5-b]quinolin-3-ide + H+ + GMP  (cytosol)
   Genes: pdx:Psed_1331

4. Methylamine:L-glutamate N-methyltransferase, EC 2.1.1.21
   Methanamine + L-Glutamate <=> N-Methyl-L-glutamate + NH3  (cytosol)
   Genes: gah:GAH_01669

5. Fructose-Bisphosphate Aldolase, Putative, EC 4.1.2.13
   Glycerone-phosphate + Glyceraldehyde3-phosphate <=> D-fructose-1,6-bisphosphate  (cytosol)
   Genes: cur:cu1785

6. Fructose-1,6-Bisphosphatase, Putative / D-Fructose-1,6-Bisphosphate 1-Phosphohydrolase, Putative / Fbpase, Putative, EC 3.1.3.11
   D-fructose-1,6-bisphosphate + H2O <=> Phosphate + D-fructose-6-phosphate  (cytosol)
   Genes: cur:cu0614

7. Phosphofructokinase, EC 2.7.1.11
   ATP + D-fructose-6-phosphate <=> ADP + H+ + D-fructose-1,6-bisphosphate  (cytosol)
   Genes: cur:cu0738